# Biosynthesis of secondary metabolites - Nocardia farcinica NCTC11134 (part 2 of 3)
KEGG pathway nfr01110
Organism: Nocardia farcinica NCTC11134 (Prokaryotes > Bacteria > Actinomycetota > Nocardia)
Genes are placed on KEGG's reference pathway by orthology. The organism may not use every step.
Only part of this genome's gene assignments is listed here.

## Trehalose biosynthesis, D-glucose-1P => trehalose (module M00565, partly present)
2. ADP-glucose <=> Amylose. Reaction R02421.
3. Amylose <=> Starch (R02110, EC 2.4.1.18). Catalysed by 1,4-alpha-glucan branching enzyme: glgB (ERS450000_03033); 1,4-alpha-glucan branching enzyme: ERS450000_05634.
4. Starch <=> Maltodextrin. Starch + n H2O <=> (n+1) Maltodextrin (R11261, EC 3.2.1.68). Catalysed by isoamylase: glgX (ERS450000_02298).
5. Maltodextrin <=> 1-alpha-D-[(1->4)-alpha-D-Glucosyl](n-1)-alpha-D-glucopyranoside (R01824, EC 5.4.99.15). Catalysed by (1->4)-alpha-D-glucan 1-alpha-D-glucosylmutase: treY (ERS450000_02299).
6. 1-alpha-D-[(1->4)-alpha-D-Glucosyl](n-1)-alpha-D-glucopyranoside <=> alpha,alpha-Trehalose. 1-alpha-D-[(1->4)-alpha-D-Glucosyl](n-1)-alpha-D-glucopyranoside + H2O <=> alpha,alpha-Trehalose + Maltodextrin (R11256, EC 3.2.1.141). Catalysed by maltooligosyltrehalose trehalohydrolase: treZ (ERS450000_02308).

## Ornithine-ammonia cycle (module M00978, partly present)
1. Ammonia <=> L-Glutamine. ATP + L-Glutamate + Ammonia <=> ADP + Orthophosphate + L-Glutamine (R00253, EC 6.3.1.2). Catalysed by glutamine synthetase: glnA_1 (ERS450000_00644), glnT (ERS450000_01999), glnA_2 (ERS450000_02470), glnA_3 (ERS450000_02493).
2. L-Glutamine <=> Carbamoyl phosphate. 2 ATP + L-Glutamine + HCO3- + H2O <=> 2 ADP + Orthophosphate + L-Glutamate + Carbamoyl phosphate (R00575, EC 6.3.5.5). Catalysed by carbamoyl-phosphate synthase large subunit: carB (ERS450000_00436); carbamoyl-phosphate synthase small subunit: carA (ERS450000_00435).
3. Carbamoyl phosphate <=> L-Citrulline. Carbamoyl phosphate + L-Ornithine <=> Orthophosphate + L-Citrulline (R01398, EC 2.1.3.3). Catalysed by ornithine carbamoyltransferase: argF (ERS450000_02167).
4. L-Citrulline <=> N-(L-Arginino)succinate. ATP + L-Citrulline + L-Aspartate <=> AMP + Diphosphate + N-(L-Arginino)succinate (R01954, EC 6.3.4.5). Catalysed by argininosuccinate synthase: argG (ERS450000_02146).
5. N-(L-Arginino)succinate <=> L-Arginine. N-(L-Arginino)succinate <=> Fumarate + L-Arginine (R01086, EC 4.3.2.1). Catalysed by argininosuccinate lyase: argH (ERS450000_02145).
6. L-Arginine <=> CO2 + Ammonia. Reaction R13308.

## Phenylalanine biosynthesis, chorismate => phenylpyruvate => phenylalanine (module M00024, partly present)
1. Chorismate <=> Prephenate (R01715, EC 5.4.99.5). Catalysed by chorismate mutase: ERS450000_04908.
2. Prephenate <=> Phenylpyruvate. Prephenate <=> Phenylpyruvate + H2O + CO2 (R01373, EC 4.2.1.51). Catalysed by prephenate dehydratase: pheA (ERS450000_04108).
3. Phenylpyruvate <=> L-Phenylalanine. L-Phenylalanine + 2-Oxoglutarate <=> Phenylpyruvate + L-Glutamate (R00694, EC 2.6.1.9). Catalysed by histidinol-phosphate aminotransferase: hisC, cobD, pat_1, pat_2.

## Ergothioneine biosynthesis, bacteria, histidine => ergothioneine (module M01062, partly present)
1. L-Glutamate + L-Cysteine => gamma-L-Glutamyl-L-cysteine. ATP + L-Glutamate + L-Cysteine <=> ADP + Orthophosphate + gamma-L-Glutamyl-L-cysteine (R00894, EC 6.3.2.2). Catalysed by glutamate---cysteine ligase: gshA (ERS450000_05022).
2. New starting compound: L-Histidine => Hercynine. L-Histidine + 3 S-Adenosyl-L-methionine + H+ <=> Hercynine + 3 S-Adenosyl-L-homocysteine (R01169, EC 2.1.1.44). Catalysed by L-histidine Nalpha-methyltransferase: egtD (ERS450000_05025).
3. gamma-L-Glutamyl-L-cysteine + Hercynine => gamma-L-Glutamyl-S-(hercyn-2-yl)-L-cysteine S-oxide. Hercynine + gamma-L-Glutamyl-L-cysteine + Oxygen <=> gamma-L-Glutamyl-S-(hercyn-2-yl)-L-cysteine S-oxide + H2O (R11013, EC 1.14.99.50). Catalysed by gamma-glutamyl hercynylcysteine S-oxide synthase: egtB (ERS450000_05023).
4. gamma-L-Glutamyl-S-(hercyn-2-yl)-L-cysteine S-oxide => S-(Hercyn-2-yl)-L-cysteine S-oxide. gamma-L-Glutamyl-S-(hercyn-2-yl)-L-cysteine S-oxide + H2O <=> S-(Hercyn-2-yl)-L-cysteine S-oxide + L-Glutamate (R11021, EC 3.5.1.118). Catalysed by gamma-glutamyl hercynylcysteine S-oxide hydrolase: egtC (ERS450000_05024).
5. S-(Hercyn-2-yl)-L-cysteine S-oxide => Ergothioneine. Reaction R11023.

## Zeaxanthin biosynthesis, lycopene => beta-carotene => zeaxanthin (module M01045, partly present)
1. Lycopene <=> gamma-Carotene (R05341, EC 5.5.1.19). Catalysed by lycopene beta-cyclase: crtL_1 (ERS450000_00558), crtL_2 (ERS450000_03396).
2. gamma-Carotene <=> beta-Carotene (R03824, EC 5.5.1.19). Catalysed by lycopene beta-cyclase: crtL_1, crtL_2.
3. beta-Carotene <=> beta-Cryptoxanthin. Reaction R07558.
4. beta-Cryptoxanthin <=> Zeaxanthin. Reaction R07559.

## Further reactions
  Obtusifoliol <=> 4alpha-Methyl-5alpha-ergosta-8,14,24(28)-trien-3beta-ol. Obtusifoliol + 3 [Reduced NADPH---hemoprotein reductase] + 3 Oxygen <=> 4alpha-Methyl-5alpha-ergosta-8,14,24(28)-trien-3beta-ol + Formate + 3 [Oxidized NADPH---hemoprotein reductase] + 4 H2O (R05731, EC 1.14.14.154). Catalysed by sterol 14alpha-demethylase: ERS450000_01506.
  Lanosterol <=> 4,4-Dimethyl-5alpha-cholesta-8,14,24-trien-3beta-ol. Lanosterol + 3 [Reduced NADPH---hemoprotein reductase] + 3 Oxygen <=> 4,4-Dimethyl-5alpha-cholesta-8,14,24-trien-3beta-ol + Formate + 3 [Oxidized NADPH---hemoprotein reductase] + 4 H2O (R05640, EC 1.14.14.154). Catalysed by sterol 14alpha-demethylase: ERS450000_01506.
  OPC8-CoA <=> trans-2-Enoyl-OPC8-CoA. OPC8-CoA + FAD <=> trans-2-Enoyl-OPC8-CoA + FADH2 (R07888, EC 1.3.3.6). Catalysed by acyl-CoA oxidase: ERS450000_01619.
  3-Oxo-OPC8-CoA <=> OPC6-CoA. OPC6-CoA + Acetyl-CoA <=> CoA + 3-Oxo-OPC8-CoA (R07891, EC 2.3.1.16). Catalysed by acetyl-CoA acyltransferase: fadA_2, paaJ_3, fadA_1, paaJ_2, thlA, fadI_2, fadA_4.
  OPC6-CoA <=> trans-2-Enoyl-OPC6-CoA. OPC6-CoA + FAD <=> trans-2-Enoyl-OPC6-CoA + FADH2 (R07892, EC 1.3.3.6). Catalysed by acyl-CoA oxidase: ERS450000_01619.
  3-Oxo-OPC6-CoA <=> OPC4-CoA. OPC4-CoA + Acetyl-CoA <=> CoA + 3-Oxo-OPC6-CoA (R07895, EC 2.3.1.16). Catalysed by acetyl-CoA acyltransferase: fadA_2, paaJ_3, fadA_1, paaJ_2, thlA, fadI_2, fadA_4.
  OPC4-CoA <=> trans-2-Enoyl-OPC4-CoA. OPC4-CoA + FAD <=> trans-2-Enoyl-OPC4-CoA + FADH2 (R07896, EC 1.3.3.6). Catalysed by acyl-CoA oxidase: ERS450000_01619.
  3-Oxo-OPC4-CoA <=> (+)-7-Isojasmonic acid CoA. (+)-7-Isojasmonic acid CoA + Acetyl-CoA <=> CoA + 3-Oxo-OPC4-CoA (R07899, EC 2.3.1.16). Catalysed by acetyl-CoA acyltransferase: fadA_2, paaJ_3, fadA_1, paaJ_2, thlA, fadI_2, fadA_4.
  trans-Anhydromevalonate 5-phosphate <=> Isopentenyl phosphate. trans-Anhydromevalonate 5-phosphate <=> Isopentenyl phosphate + CO2 (R12895, EC 4.1.1.126). Catalysed by flavin prenyltransferase: pad1 (ERS450000_00285).
  2-Phosphoglycolate <=> Glycolate. 2-Phosphoglycolate + H2O <=> Glycolate + Orthophosphate (R01334, EC 3.1.3.18). Catalysed by phosphoglycolate phosphatase: ERS450000_01407, ERS450000_05542.
  Glycolate + Oxygen <=> Glyoxylate + Hydrogen peroxide (R00475, EC 1.1.3.15). Catalysed by glycolate dehydrogenase FAD-linked subunit: ERS450000_02051, ERS450000_03109.
  Hydrogen peroxide <=> Oxygen. 2 Hydrogen peroxide <=> Oxygen + 2 H2O (R00009, EC 1.11.1.6). Catalysed by catalase: katE (ERS450000_01391), katA (ERS450000_04321).
  Glyoxylate + L-Glutamate <=> 2-Oxoglutarate + Glycine. Glycine + 2-Oxoglutarate <=> Glyoxylate + L-Glutamate (R00372, EC 2.6.1.-). Catalysed by 2-aminoadipate transaminase: lysN (ERS450000_03147).
  Glycine <=> L-Serine. 5,10-Methylenetetrahydrofolate + Glycine + H2O <=> Tetrahydrofolate + L-Serine (R00945, EC 2.1.2.1). Catalysed by glycine hydroxymethyltransferase: glyA1 (ERS450000_05103).
  Glycine <=> Ammonia. Glycine + Tetrahydrofolate + NAD+ <=> 5,10-Methylenetetrahydrofolate + Ammonia + CO2 + NADH + H+ (R01221, EC 1.4.1.27). Catalysed by glycine cleavage system P protein (glycine dehydrogenase): gcvP (ERS450000_01606); dihydrolipoyl dehydrogenase: lpd (ERS450000_04616); glycine cleavage system T protein (aminomethyltransferase): gcvT (ERS450000_02418); glycine cleavage system H protein: gcvH (ERS450000_01612).
  4-Hydroxy-3-polyprenylbenzoate <=> 2-Polyprenylphenol. 2-Polyprenylphenol + CO2 <=> 4-Hydroxy-3-polyprenylbenzoate (R04985, EC 4.1.1.98). Catalysed by flavin prenyltransferase: pad1.
  2-Methoxy-6-all-trans-polyprenyl-1,4-benzoquinol <=> 5-Methoxy-2-methyl-3-(all-trans-polyprenyl)benzene-1,4-diol. S-Adenosyl-L-methionine + 2-Methoxy-6-all-trans-polyprenyl-1,4-benzoquinol <=> S-Adenosyl-L-homocysteine + 5-Methoxy-2-methyl-3-(all-trans-polyprenyl)benzene-1,4-diol (R09737, EC 2.1.1.201). Catalysed by demethylmenaquinone methyltransferase / 2-methoxy-6-polyprenyl-1,4-benzoquinol methylase: ubiE_6.
  3,4-Dihydroxy-L-phenylalanine <=> 4,5-seco-Dopa. 3,4-Dihydroxy-L-phenylalanine + Oxygen <=> 4,5-seco-Dopa (R08836, EC 1.13.11.-). Catalysed by 4,5-DOPA dioxygenase extradiol: ygiD (ERS450000_05579).
  D-Fructose 6-phosphate <=> D-Mannose 6-phosphate. D-Mannose 6-phosphate <=> D-Fructose 6-phosphate (R00772, EC 5.3.1.8). Catalysed by mannose-6-phosphate isomerase: manA (ERS450000_05301).
  D-Mannose 6-phosphate <=> D-Mannose 1-phosphate (R01818, EC 5.4.2.8). Catalysed by phosphomannomutase: ERS450000_03156, algC (ERS450000_05303).
  D-Mannose 1-phosphate <=> GDP-mannose. GTP + D-Mannose 1-phosphate <=> Diphosphate + GDP-mannose (R00885, EC 2.7.7.13). Catalysed by mannose-1-phosphate guanylyltransferase: glgC_2 (ERS450000_05292).
  Tetracycline <=> Chlortetracycline. Tetracycline + FADH2 + Cl- + Oxygen + H+ <=> Chlortetracycline + FAD + 2 H2O (R11478, EC 1.14.19.49). Catalysed by tetracycline 7-halogenase / FADH2 O2-dependent halogenase: ERS450000_00759.
  Anthranilate <=> Anthraniloyl-CoA. ATP + Anthranilate + CoA <=> AMP + Diphosphate + Anthraniloyl-CoA (R00982, EC 6.2.1.32). Catalysed by 2-aminobenzoate-CoA ligase: bclA_1 (ERS450000_02867).
  Anthraniloyl-CoA <=> 2-Methylquinolin-4-ol. Anthraniloyl-CoA + 2 Malonyl-CoA <=> 2-Methylquinolin-4-ol + 3 CO2 + 3 CoA (R12049, EC 2.3.1.-). Catalysed by acyl carrier protein: acpM (ERS450000_02544).
  Indoleglycerol phosphate <=> Indole. Indoleglycerol phosphate <=> Indole + D-Glyceraldehyde 3-phosphate (R02340, EC 4.2.1.20). Catalysed by tryptophan synthase alpha chain: trpA; tryptophan synthase beta chain: trpB.
  L-Methionine <=> S-Adenosyl-L-methionine. Orthophosphate + Diphosphate + S-Adenosyl-L-methionine <=> ATP + L-Methionine + H2O (R00177, EC 2.5.1.6). Catalysed by S-adenosylmethionine synthetase: metK (ERS450000_00442).
  L-4-Hydroxyphenylglycine + L-Arginine + L-Serine <=> Nocardicin G. 5 ATP + 3 L-4-Hydroxyphenylglycine + L-Arginine + L-Serine + H2O <=> 5 AMP + 5 Diphosphate + Nocardicin G + L-4-Hydroxyphenylglycyl-L-arginine (R10880). Catalysed by MbtH protein: mbtH_1 (ERS450000_03681), mbtH_2 (ERS450000_04830).
  2-Hydroxy-5-methyl-1-naphthoate <=> 2,7-Dihydroxy-5-methyl-1-naphthoate. 2-Hydroxy-5-methyl-1-naphthoate + 2 Reduced ferredoxin + 2 H+ + Oxygen <=> 2,7-Dihydroxy-5-methyl-1-naphthoate + 2 Oxidized ferredoxin + H2O (R10796, EC 1.14.15.31). Catalysed by 2-hydroxy-5-methyl-1-naphthoate 7-hydroxylase: ERS450000_01804, ERS450000_04570, ERS450000_05413.
  Monodechloroaminopyrrolnitrin <=> Aminopyrrolnitrin. Monodechloroaminopyrrolnitrin + FADH2 + Cl- + Oxygen + H+ <=> Aminopyrrolnitrin + FAD + 2 H2O (R11106, EC 1.14.19.-). Catalysed by tetracycline 7-halogenase / FADH2 O2-dependent halogenase: ERS450000_00759.
  delta-Carotene <=> alpha-Carotene (R06962, EC 5.5.1.19). Catalysed by lycopene beta-cyclase: crtL_1, crtL_2.
  Fe-coproporphyrin III <=> Heme. Fe-coproporphyrin III + 2 Hydrogen peroxide <=> Heme + 2 CO2 + 4 H2O (R11522, EC 1.3.98.5). Catalysed by hydrogen peroxide-dependent heme synthase: ERS450000_00164.
  L-Arogenate <=> L-Phenylalanine. L-Arogenate <=> L-Phenylalanine + H2O + CO2 (R00691, EC 4.2.1.51). Catalysed by prephenate dehydratase: pheA.
  O-Acetyl-L-serine + Hydrogen sulfide <=> L-Cysteine. O-Acetyl-L-serine + Hydrogen sulfide <=> L-Cysteine + Acetate (R00897, EC 2.5.1.47). Catalysed by cysteine synthase: cysK_2 (ERS450000_04736).
  trans,trans-Farnesyl diphosphate <=> di-trans,poly-cis-Undecaprenyl diphosphate. trans,trans-Farnesyl diphosphate + 8 Isopentenyl diphosphate <=> di-trans,poly-cis-Undecaprenyl diphosphate + 8 Diphosphate (R06447, EC 2.5.1.31). Catalysed by undecaprenyl diphosphate synthase: uppS (ERS450000_02666).
  Lanosterol <=> 4,4-Dimethyl-5alpha-cholesta-8,14,24-trien-3beta-ol. Lanosterol + 6 Reduced ferredoxin + 6 H+ + 3 Oxygen <=> 4,4-Dimethyl-5alpha-cholesta-8,14,24-trien-3beta-ol + Formate + 6 Oxidized ferredoxin + 4 H2O (R12323, EC 1.14.15.36). Catalysed by sterol 14alpha-demethylase: ERS450000_01506.
  Acyl-carrier protein + Malonyl-CoA <=> Malonyl-[acyl-carrier protein]. Malonyl-CoA + Acyl-carrier protein <=> CoA + Malonyl-[acyl-carrier protein] (R01626, EC 2.3.1.39). Catalysed by [acyl-carrier-protein] S-malonyltransferase: fabD (ERS450000_02545).
  Links Long-chain acyl-[acyl-carrier protein] + Malonyl-[acyl-carrier protein] and Acyl-carrier protein + Long-chain 3-oxoacyl-[acyl-carrier protein]. Long-chain acyl-[acyl-carrier protein] + Malonyl-[acyl-carrier protein] <=> Long-chain 3-oxoacyl-[acyl-carrier protein] + CO2 + Acyl-carrier protein (R13258, EC 2.3.1.293). Catalysed by meromycolic acid 3-oxoacyl-[acyl-carrier protein] synthase I: kasA_1 (ERS450000_02543).
  Links Very-long-chain acyl-[acyl-carrier protein] + Malonyl-[acyl-carrier protein] and Acyl-carrier protein + Very-long-chain 3-oxoacyl-[acyl-carrier protein]. Very-long-chain acyl-[acyl-carrier protein] + Malonyl-[acyl-carrier protein] <=> Very-long-chain 3-oxoacyl-[acyl-carrier protein] + CO2 + Acyl-carrier protein (R13262, EC 2.3.1.293). Catalysed by meromycolic acid 3-oxoacyl-[acyl-carrier protein] synthase I: kasA_1.
  Ultra-long-chain mono-unsaturated acyl-[acyl-carrier protein] + Malonyl-[acyl-carrier protein] <=> Ultra-long-chain mono-unsaturated 3-oxo-fatty acyl-[acyl-carrier protein]. Ultra-long-chain mono-unsaturated acyl-[acyl-carrier protein] + Malonyl-[acyl-carrier protein] <=> Ultra-long-chain mono-unsaturated 3-oxo-fatty acyl-[acyl-carrier protein] + CO2 + Acyl-carrier protein (R13266, EC 2.3.1.293). Catalysed by meromycolic acid 3-oxoacyl-[acyl-carrier protein] synthase I: kasA_1.
  Ultra-long-chain mono-unsaturated 3-oxo-fatty acyl-[acyl-carrier protein] <=> Ultra-long-chain mono-unsaturated (3R)-3-hydroxyacyl-[acyl-carrier protein]. Ultra-long-chain mono-unsaturated (3R)-3-hydroxyacyl-[acyl-carrier protein] + NADP+ <=> Ultra-long-chain mono-unsaturated 3-oxo-fatty acyl-[acyl-carrier protein] + NADPH + H+ (R13267, EC 1.1.1.-). Catalysed by meromycolic acid 3-oxoacyl-[acyl-carrier protein] reductase: fabG1 (ERS450000_00571).
  Ultra-long-chain mono-unsaturated trans-2-enoyl-[acyl-carrier protein] <=> Ultra-long-chain mono-unsaturated acyl-[acyl-carrier protein]. Ultra-long-chain mono-unsaturated acyl-[acyl-carrier protein] + NAD+ <=> Ultra-long-chain mono-unsaturated trans-2-enoyl-[acyl-carrier protein] + NADH + H+ (R13269, EC 1.3.1.118). Catalysed by meromycolic acid enoyl-[acyl-carrier protein] reductase: inhA (ERS450000_00572).
  Ultra-long-chain di-unsaturated 3-oxo-fatty acyl-[acyl-carrier protein] <=> Ultra-long-chain di-unsaturated (3R)-3-hydroxyacyl-[acyl-carrier protein]. Ultra-long-chain di-unsaturated (3R)-3-hydroxyacyl-[acyl-carrier protein] + NADP+ <=> Ultra-long-chain di-unsaturated 3-oxo-fatty acyl-[acyl-carrier protein] + NADPH + H+ (R13271, EC 1.1.1.-). Catalysed by meromycolic acid 3-oxoacyl-[acyl-carrier protein] reductase: fabG1.
  Ultra-long-chain di-unsaturated trans-2-enoyl-[acyl-carrier protein] <=> Ultra-long-chain di-unsaturated acyl-[acyl-carrier protein]. Ultra-long-chain di-unsaturated acyl-[acyl-carrier protein] + NAD+ <=> Ultra-long-chain di-unsaturated trans-2-enoyl-[acyl-carrier protein] + NADH + H+ (R13273, EC 1.3.1.118). Catalysed by meromycolic acid enoyl-[acyl-carrier protein] reductase: inhA.
  Acetyl-CoA <=> Malonyl-CoA. ATP + Acetyl-CoA + HCO3- <=> ADP + Orthophosphate + Malonyl-CoA (R00742, EC 6.4.1.2). Catalysed by acetyl-CoA carboxylase, biotin carboxylase subunit: accC_1 (ERS450000_00321); acetyl-CoA carboxylase biotin carboxyl carrier protein: accB (ERS450000_00320); acetyl-CoA/propionyl-CoA/long-chain acyl-CoA carboxylase, biotin carboxylase, biotin carboxyl carrier protein: accA1_1 (ERS450000_03127); acetyl-CoA/propionyl-CoA carboxylase carboxyl transferase subunit: accD5_2 (ERS450000_02542).
  Acetaldehyde <=> Acetate. Acetaldehyde + NAD+ + H2O <=> Acetate + NADH + H+ (R00710, EC 1.2.1.3). Catalysed by aldehyde dehydrogenase (NAD+): ERS450000_04384, ERS450000_05265.
  Acetate <=> Acetyl-CoA. ATP + Acetate + CoA <=> AMP + Diphosphate + Acetyl-CoA (R00235, EC 6.2.1.1). Catalysed by acetyl-CoA synthetase: hcl_1 (ERS450000_01695), acsA_2 (ERS450000_02321), acsA_3 (ERS450000_03893), acs_2 (ERS450000_05763).
  Propanoyl-CoA + Acetyl-CoA <=> 2-Methylacetoacetyl-CoA. Propanoyl-CoA + Acetyl-CoA <=> CoA + 2-Methylacetoacetyl-CoA (R00927, EC 2.3.1.16). Catalysed by acetyl-CoA acyltransferase: fadA_2, paaJ_3, fadA_1, paaJ_2, thlA, fadI_2, fadA_4.
  cis-beta-D-Glucosyl-2-hydroxycinnamate <=> cis-2-Hydroxycinnamate. cis-beta-D-Glucosyl-2-hydroxycinnamate + H2O <=> cis-2-Hydroxycinnamate + D-Glucose (R04998, EC 3.2.1.21). Catalysed by beta-glucosidase: bglB_1 (ERS450000_00662), bglB_2 (ERS450000_01130); beta-glucosidase: bglA (ERS450000_01475).
  Acetaldehyde <=> Acetate. Acetaldehyde + NADP+ + H2O <=> Acetate + NADPH + H+ (R00711, EC 1.2.1.-). Catalysed by aldehyde dehydrogenase: thcA (ERS450000_01085).
  Malonyl-CoA <=> Dodecanoyl-[acyl-carrier protein]. Malonyl-CoA + Acetyl-CoA <=> Dodecanoyl-[acyl-carrier protein] (R11671). Catalysed by 3-oxoacyl-[acyl-carrier protein] reductase: fabG_1 (ERS450000_00132), fabG_3 (ERS450000_00627), fabG_5 (ERS450000_00637), fabG_11 (ERS450000_01242), fabG_13 (ERS450000_01504), fabG_16 (ERS450000_01739), fabG_25 (ERS450000_04401), fabG_27 (ERS450000_05582); [acyl-carrier-protein] S-malonyltransferase: fabD.
  Pyruvate <=> Phosphoenolpyruvate. ATP + Pyruvate <=> ADP + Phosphoenolpyruvate (R00200, EC 2.7.1.40). Catalysed by pyruvate kinase: pyk (ERS450000_02248).
  Pyruvate <=> Acetyl-CoA. Pyruvate + CoA + NAD+ <=> Acetyl-CoA + CO2 + NADH + H+ (R00209, EC 1.2.1.104). Catalysed by pyruvate dehydrogenase E1 component: aceE (ERS450000_02547); dihydrolipoyl dehydrogenase: lpd; pyruvate dehydrogenase E2 component (dihydrolipoyllysine-residue acetyltransferase): dlaT (ERS450000_02424).
  Pyruvate <=> Acetyl-CoA. 2 Reduced ferredoxin + Acetyl-CoA + CO2 + 2 H+ <=> 2 Oxidized ferredoxin + Pyruvate + CoA (R01196, EC 1.2.7.11). Catalysed by 2-oxoglutarate/2-oxoacid ferredoxin oxidoreductase subunit alpha: ERS450000_00393; 2-oxoglutarate/2-oxoacid ferredoxin oxidoreductase subunit beta: ERS450000_00392.
  Oxaloacetate <=> Phosphoenolpyruvate. GTP + Oxaloacetate <=> GDP + Phosphoenolpyruvate + CO2 (R00431, EC 4.1.1.32). Catalysed by phosphoenolpyruvate carboxykinase (GTP): pckG (ERS450000_04382).
  Oxaloacetate <=> Phosphoenolpyruvate. ITP + Oxaloacetate <=> IDP + Phosphoenolpyruvate + CO2 (R00726, EC 4.1.1.32). Catalysed by phosphoenolpyruvate carboxykinase (GTP): pckG.
  4-Coumarate <=> 4-Hydroxystyrene. 4-Coumarate <=> 4-Hydroxystyrene + CO2 (R02952, EC 4.1.1.102). Catalysed by flavin prenyltransferase: pad1.
  Sinapyl alcohol <=> Syringyl lignin (R03919, EC 1.11.1.21). Catalysed by catalase-peroxidase: katG (ERS450000_01138).
  Dopamine <=> 3,4-Dihydroxyphenylacetaldehyde. Dopamine + H2O + Oxygen <=> 3,4-Dihydroxyphenylacetaldehyde + Ammonia + Hydrogen peroxide (R04300, EC 1.4.3.21, 1.4.3.4). Catalysed by monoamine oxidase: puo (ERS450000_00987), ERS450000_01452; primary-amine oxidase: ERS450000_01309.
  L-Tyrosine <=> 3-(4-Hydroxyphenyl)pyruvate. L-Tyrosine + 2-Oxoglutarate <=> 3-(4-Hydroxyphenyl)pyruvate + L-Glutamate (R00734, EC 2.6.1.9). Catalysed by histidinol-phosphate aminotransferase: hisC, cobD, pat_1, pat_2.
  Coniferyl alcohol <=> Guaiacyl lignin (R02596, EC 1.11.1.21). Catalysed by catalase-peroxidase: katG.
  4-Coumaryl alcohol <=> p-Hydroxyphenyl lignin (R04007, EC 1.11.1.21). Catalysed by catalase-peroxidase: katG.
  all-trans-Neurosporene <=> beta-Zeacarotene (R04801, EC 5.5.1.19). Catalysed by lycopene beta-cyclase: crtL_1, crtL_2.
  Isopentenyl diphosphate + Geranyl diphosphate <=> 2-cis,6-trans-Farnesyl diphosphate. Geranyl diphosphate + Isopentenyl diphosphate <=> 2-cis,6-trans-Farnesyl diphosphate + Diphosphate (R08528, EC 2.5.1.68). Catalysed by short-chain Z-isoprenyl diphosphate synthase: ERS450000_05097.
  Dimethylallyl diphosphate <=> tRNA containing 6-isopentenyladenosine. Dimethylallyl diphosphate + tRNA adenine <=> Diphosphate + tRNA containing 6-isopentenyladenosine (R01122, EC 2.5.1.75). Catalysed by tRNA dimethylallyltransferase: miaA (ERS450000_00067).
  Dimethylallyl diphosphate <=> 1-Hydroxy-2-methyl-2-butenyl 4-diphosphate. Dimethylallyl diphosphate + 2 Oxidized ferredoxin + H2O <=> 1-Hydroxy-2-methyl-2-butenyl 4-diphosphate + 2 Reduced ferredoxin + 2 H+ (R08210, EC 1.17.7.4). Catalysed by 4-hydroxy-3-methylbut-2-en-1-yl diphosphate reductase: ispH.
  2,3-Dihydroxybenzoate <=> Enterochelin. 6 ATP + 3 2,3-Dihydroxybenzoate + 3 L-Serine <=> Enterochelin + 6 AMP + 6 Diphosphate (R07644, EC 6.3.2.14). Catalysed by enterobactin synthetase component D / holo-[acyl-carrier protein] synthase: ERS450000_05893.
  Isochorismate <=> Salicylate. Isochorismate <=> Salicylate + Pyruvate (R06602, EC 4.2.99.21). Catalysed by salicylate synthetase: mbtI_1 (ERS450000_00758), mbtI_2 (ERS450000_03588).
  Diacetyl <=> (S)-Acetoin. Diacetyl + NADH + H+ <=> (S)-Acetoin + NAD+ (R09078, EC 1.1.1.304). Catalysed by meso-butanediol dehydrogenase / (S,S)-butanediol dehydrogenase / diacetyl reductase: budC_3 (ERS450000_00989).
  L-Valine <=> 3-Methyl-2-oxobutanoic acid. L-Valine + Pyruvate <=> 3-Methyl-2-oxobutanoic acid + L-Alanine (R01215, EC 2.6.1.66). Catalysed by alanine-synthesizing transaminase: ERS450000_04440.
  2-Oxoglutarate <=> Succinyl-CoA. 2 Reduced ferredoxin + Succinyl-CoA + CO2 + 2 H+ <=> 2 Oxidized ferredoxin + 2-Oxoglutarate + CoA (R01197, EC 1.2.7.11, 1.2.7.3). Catalysed by 2-oxoglutarate/2-oxoacid ferredoxin oxidoreductase subunit alpha: ERS450000_00393; 2-oxoglutarate/2-oxoacid ferredoxin oxidoreductase subunit beta: ERS450000_00392.
  2-Oxoglutarate <=> Succinyl-CoA. 2-Oxoglutarate + CoA + NAD+ <=> Succinyl-CoA + CO2 + NADH + H+ (R08549, EC 1.2.1.105). Catalysed by dihydrolipoyl dehydrogenase: lpd; multifunctional 2-oxoglutarate metabolism enzyme: kgd (ERS450000_05232).
  L-Glutamate <=> 2-Oxoglutarate. 2 L-Glutamate + NADP+ <=> L-Glutamine + 2-Oxoglutarate + NADPH + H+ (R00114, EC 1.4.1.13). Catalysed by glutamate synthase (NADPH) large chain: gltB_2 (ERS450000_04147); glutamate synthase (NADPH) small chain: gltD (ERS450000_04146).
  L-Glutamate <=> L-Glutamyl 5-phosphate. ATP + L-Glutamate <=> ADP + L-Glutamyl 5-phosphate (R00239, EC 2.7.2.11). Catalysed by glutamate 5-kinase: proB (ERS450000_02751).
  L-Glutamate <=> N-Acetyl-L-glutamate. Acetyl-CoA + L-Glutamate <=> CoA + N-Acetyl-L-glutamate (R00259, EC 2.3.1.1). Catalysed by amino-acid N-acetyltransferase: argA (ERS450000_00040); glutamate N-acetyltransferase / amino-acid N-acetyltransferase: argJ (ERS450000_02170); N-acetylglutamate synthase: ERS450000_04579.
  N-Acetyl-L-glutamate <=> N-Acetyl-L-glutamate 5-phosphate. ATP + N-Acetyl-L-glutamate <=> ADP + N-Acetyl-L-glutamate 5-phosphate (R02649, EC 2.7.2.8). Catalysed by acetylglutamate kinase: argB (ERS450000_02169).
  L-Glutamate + L-Aspartate 4-semialdehyde <=> 2-Oxoglutarate + L-2,4-Diaminobutanoate (R06977, EC 2.6.1.76). Catalysed by diaminobutyrate-2-oxoglutarate transaminase: ectB_1 (ERS450000_01380), ectB_2 (ERS450000_02821).
  Links L-2,4-Diaminobutanoate and 1,3-Diaminopropane. L-2,4-Diaminobutanoate <=> 1,3-Diaminopropane + CO2 (R07650, EC 4.1.1.86). Catalysed by L-2,4-diaminobutyrate decarboxylase: ddc (ERS450000_04859).
  Uroporphyrinogen I <=> Coproporphyrinogen I. Uroporphyrinogen I <=> Coproporphyrinogen I + 4 CO2 (R04972, EC 4.1.1.37). Catalysed by uroporphyrinogen decarboxylase: hemE.
  Coproporphyrinogen III <=> Coproporphyrin III. Coproporphyrinogen III + 3 Oxygen <=> Coproporphyrin III + 3 Hydrogen peroxide (R04178, EC 1.3.3.15). Catalysed by protoporphyrinogen/coproporphyrinogen III oxidase: hemY_1.
  Protoporphyrin <=> Magnesium protoporphyrin. ATP + Protoporphyrin + Magnesium cation + H2O <=> ADP + Orthophosphate + Magnesium protoporphyrin + 2 H+ (R03877, EC 6.6.1.1). Catalysed by magnesium chelatase subunit D: bchI_2 (ERS450000_05830); magnesium chelatase subunit I: bchI_1 (ERS450000_05507).
  Heme <=> Heme O. Heme + H2O + trans,trans-Farnesyl diphosphate <=> Heme O + Diphosphate (R07411, EC 2.5.1.141). Catalysed by heme o synthase: ctaB (ERS450000_00484).
  Heme O <=> Heme A. Heme O + H2O + 2 Acceptor <=> Heme A + 2 Reduced acceptor (R07412, EC 1.17.99.9). Catalysed by heme a synthase: ctaA (ERS450000_00489).
  Heme <=> Biliverdin. Heme + 6 Reduced ferredoxin + 3 Oxygen + 6 H+ <=> Biliverdin + Fe2+ + CO + 6 Oxidized ferredoxin + 3 H2O (R11579, EC 1.14.15.20). Catalysed by heme oxygenase (biliverdin-producing, ferredoxin): pbsA1 (ERS450000_01625).
  Heme <=> Biliverdin-IX-delta. Heme + 3 Reduced acceptor + 3 Oxygen <=> Biliverdin-IX-delta + CO + Fe2+ + 3 Acceptor + 3 H2O (R11816, EC 1.14.99.58). Catalysed by heme oxygenase (biliverdin-IX-beta and delta-forming): ERS450000_01136.
  3-Phospho-D-glycerate <=> 3-Phospho-D-glyceroyl phosphate. ATP + 3-Phospho-D-glycerate <=> ADP + 3-Phospho-D-glyceroyl phosphate (R01512, EC 2.7.2.3). Catalysed by phosphoglycerate kinase: pgk (ERS450000_00468).
  3-Phospho-D-glycerate <=> 3-Phosphonooxypyruvate. 3-Phospho-D-glycerate + NAD+ <=> 3-Phosphonooxypyruvate + NADH + H+ (R01513, EC 1.1.1.95). Catalysed by D-3-phosphoglycerate dehydrogenase / 2-oxoglutarate reductase: serA (ERS450000_05692).
  L-Serine <=> Pyruvate. L-Serine <=> Pyruvate + Ammonia (R00220, EC 4.3.1.19). Catalysed by threonine dehydratase: ilvA (ERS450000_02306), psdht_1 (ERS450000_02816), psdht_2 (ERS450000_05468).
  L-Serine <=> O-Phospho-L-serine. O-Phospho-L-serine + H2O <=> L-Serine + Orthophosphate (R00582, EC 3.1.3.3). Catalysed by phosphoserine phosphatase: serB_2 (ERS450000_05622).
  O-Phospho-L-serine <=> 3-Phosphonooxypyruvate. O-Phospho-L-serine + 2-Oxoglutarate <=> 3-Phosphonooxypyruvate + L-Glutamate (R04173, EC 2.6.1.52). Catalysed by phosphoserine aminotransferase: serC (ERS450000_03454).
  L-Serine <=> L-Cysteine. L-Serine + Hydrogen sulfide <=> L-Cysteine + H2O (R00891, EC 4.2.1.22). Catalysed by cystathionine beta-synthase: cysM_2 (ERS450000_05046), cbs (ERS450000_05083).
  L-Serine <=> L-Cystathionine. L-Serine + L-Homocysteine <=> L-Cystathionine + H2O (R01290, EC 4.2.1.22). Catalysed by cystathionine beta-synthase: cysM_2, cbs.
  L-Homocysteine <=> L-Methionine. 5-Methyltetrahydrofolate + L-Homocysteine <=> Tetrahydrofolate + L-Methionine (R00946, EC 2.1.1.13). Catalysed by 5-methyltetrahydrofolate--homocysteine methyltransferase: metH (ERS450000_00878).
  2-(2'-Methylthio)ethylmalic acid <=> 3-(2'-Methylthio)ethylmalic acid (R08620, EC 4.2.1.170). Catalysed by 3-isopropylmalate/(R)-2-methylmalate dehydratase large subunit: leuC.
  2-Oxo-5-methylthiopentanoic acid <=> Homomethionine. 2-Oxo-5-methylthiopentanoic acid + L-Amino acid <=> Homomethionine + 2-Oxo acid (R08622, EC 2.6.1.-). Catalysed by branched-chain amino acid aminotransferase: ilvE_1, ilvE_2.
  L-Homocysteine <=> L-Methionine. 5-Methyltetrahydropteroyltri-L-glutamate + L-Homocysteine <=> Tetrahydropteroyltri-L-glutamate + L-Methionine (R04405, EC 2.1.1.14). Catalysed by 5-methyltetrahydropteroyltriglutamate--homocysteine methyltransferase: metE_1 (ERS450000_04654), metE_2 (ERS450000_04895).
  D-Glycerate <=> 2-Phospho-D-glycerate. D-Glycerate + ATP <=> 2-Phospho-D-glycerate + ADP (R08572, EC 2.7.1.165). Catalysed by glycerate 2-kinase: glxK_1 (ERS450000_01338), glxK_2 (ERS450000_04353).
  2-Phospho-D-glycerate <=> Phosphoenolpyruvate. 2-Phospho-D-glycerate <=> Phosphoenolpyruvate + H2O (R00658, EC 4.2.1.11). Catalysed by enolase 1/2/3: eno (ERS450000_05051).
  2-Phospho-D-glycerate <=> 3-Phospho-D-glycerate (R01518, EC 5.4.2.11). Catalysed by 2,3-bisphosphoglycerate-dependent phosphoglycerate mutase: gpmA (ERS450000_04694); 2,3-bisphosphoglycerate-dependent phosphoglycerate mutase: cobC_1 (ERS450000_01363).
  Ammonia <=> L-Glutamine. L-Glutamine + H2O <=> L-Glutamate + Ammonia (R00256, EC 3.5.1.2, 6.3.5.5). Catalysed by carbamoyl-phosphate synthase large subunit: carB; carbamoyl-phosphate synthase small subunit: carA; phosphoribosylformylglycinamidine synthase subunit PurQ / glutaminase: purQ (ERS450000_03655).
  L-Proline <=> (S)-1-Pyrroline-5-carboxylate. L-Proline + NAD+ <=> (S)-1-Pyrroline-5-carboxylate + NADH + H+ (R01248, EC 1.5.1.2). Catalysed by pyrroline-5-carboxylate reductase: proC (ERS450000_04706).
  L-Proline <=> (S)-1-Pyrroline-5-carboxylate. L-Proline + NADP+ <=> (S)-1-Pyrroline-5-carboxylate + NADPH + H+ (R01251, EC 1.5.1.2). Catalysed by pyrroline-5-carboxylate reductase: proC.
  L-Proline <=> (S)-1-Pyrroline-5-carboxylate. L-Proline + Quinone <=> (S)-1-Pyrroline-5-carboxylate + Hydroquinone (R01253, EC 1.5.5.2). Catalysed by proline dehydrogenase: fadM (ERS450000_01743).
  ATP + Glycerol <=> ADP + sn-Glycerol 3-phosphate (R00847, EC 2.7.1.30). Catalysed by glycerol kinase: glpK (ERS450000_03146).
  Links sn-Glycerol 3-phosphate and Glycerol. sn-Glycerol 3-phosphate + H2O <=> Glycerol + Orthophosphate (R00841, EC 3.1.3.21). Catalysed by glycerol-1-phosphatase: yutF (ERS450000_02116).
  Links 1-Acylglycerol and Glycerol. 1-Acylglycerol + H2O <=> Glycerol + Fatty acid (R01351, EC 3.1.1.23). Catalysed by acylglycerol lipase: ytpA (ERS450000_02488).
  Links D-Glyceraldehyde and D-Glycerate. D-Glyceraldehyde + NAD+ + H2O <=> D-Glycerate + NADH + H+ (R01752, EC 1.2.1.3). Catalysed by aldehyde dehydrogenase (NAD+): ERS450000_04384, ERS450000_05265.
  CDP-diacylglycerol <=> Phosphatidylserine. CDP-diacylglycerol + L-Serine <=> CMP + Phosphatidylserine (R01800, EC 2.7.8.8). Catalysed by CDP-diacylglycerol---serine O-phosphatidyltransferase: ERS450000_04601.
  Phosphatidylserine <=> Phosphatidylethanolamine. Phosphatidylserine <=> Phosphatidylethanolamine + CO2 (R02055, EC 4.1.1.65). Catalysed by phosphatidylserine decarboxylase: ERS450000_04600.
  Phosphatidate <=> CDP-diacylglycerol. CTP + Phosphatidate <=> Diphosphate + CDP-diacylglycerol (R01799, EC 2.7.7.41). Catalysed by phosphatidate cytidylyltransferase: cdsA (ERS450000_05786).
  Phosphatidate <=> 1-Acyl-sn-glycerol 3-phosphate. Phosphatidate + CoA <=> 1-Acyl-sn-glycerol 3-phosphate + Acyl-CoA (R02241, EC 2.3.1.51). Catalysed by 1-acyl-sn-glycerol-3-phosphate acyltransferase: ERS450000_02402.
  1,2-Diacyl-sn-glycerol <=> Phosphatidate. ATP + 1,2-Diacyl-sn-glycerol <=> ADP + Phosphatidate (R02240, EC 2.7.1.107). Catalysed by diacylglycerol kinase (ATP): dagK (ERS450000_02761).
